AGORA2 Bacillus cereus K 5975c: Urea cycle
Organism: Bacillus cereus K 5975c
10 reactions and 22 genes.

- Acetyl-CoA + L-glutamate → N-acetyl-L-glutamate(2-) + CoA + H+ in the cytosol. N-acetylglutamate synthase (EC 2.3.1.1), encoded by 1053217.3.1409_19_1.peg or 1053217.3.1409_19_1.peg. MetaNetX MNXR30582.
- N(2)-acetyl-L-ornithine + H2O ⇌ Acetate + Ornithine in the cytosol. Acetylornithine deacetylase, reversible (EC 3.5.1.14, 3.5.1.16), encoded by 1053217.3.1411_8.peg or 1053217.3.5244_14.peg. MetaNetX MNXR30607.
- L-arginine + Glycine ⇌ guanidinoacetic acid + Ornithine in the cytosol. Glycine Amidinotransferase, Cytosolic (EC 2.1.4.1), encoded by WP_000667676.1 or IGY_RS24265 or IGY_RS11225. MetaNetX MNXR100312.
- Carbamoyl phosphate + Ornithine ⇌ L-citrulline + H+ + phosphate in the cytosol. ornithine carbamoyltransferase (EC 2.1.3.3), encoded by 1053217.3.1412_21.peg or 1053217.3.5195_21.peg or 1053217.3.5725_21.peg. MetaNetX MNXR51003.
- L-citrulline + H2O + 2 H+ → CO2 + Ammonium + Ornithine in the cytosol. L Citrulline N5 carbamoyldihydrolase, encoded by IGY_RS22410 or WP_000337589.1 or WP_000337608.1 or IGY_RS26340.
- H+ + Ornithine → CO2 + Putrescine in the cytosol. Ornithine Decarboxylase (EC 4.1.1.17), encoded by IGY_RS20525 or WP_016077936.1. Rhea 22967; KEGG R00670; MetaNetX MNXR102209.
- S-Adenosylmethioninamine + Putrescine → 5-Methylthioadenosine + H+ + Spermidine in the cytosol. Spermidine Synthase (EC 2.5.1.16), encoded by WP_000424696.1 or IGY_RS01010 or WP_001123949.1 or IGY_RS01845. KEGG R01920; MetaNetX MNXR95860.
- 2-acetamido-5-oxopentanoate + NADP+ + phosphate ⇌ N-acetyl-L-gamma-glutamyl phosphate(3-) + H+ + NADPH in the cytosol. N-acetyl-g-glutamyl-phosphate reductase (EC 1.2.1.38), encoded by 1053217.3.1410_5.peg. MetaNetX MNXR571.
- L-arginine + H2O → Ornithine + Urea in the cytosol. Arginase (EC 3.5.3.1), encoded by IGY_RS29960 or WP_000711565.1. Rhea 20572; KEGG R00551; MetaNetX MNXR95945.
- L-Glutamate 5-semialdehyde → 1-Pyrroline-5-carboxylate + H2O + H+ in the cytosol. L-Glutamate 5-Semialdehyde Dehydratase (Spontaneous), no gene assigned. Rhea 28237; KEGG R03314; MetaNetX MNXR99897.

Genes: 1053217.3.1409_19_1.peg, 1053217.3.1411_8.peg, 1053217.3.5244_14.peg, 1053217.3.1410_5.peg, IGY_RS29960, WP_000711565.1, IGY_RS22410, WP_000337589.1, WP_000337608.1, IGY_RS26340, WP_000667676.1, IGY_RS24265, IGY_RS11225, 1053217.3.1412_21.peg, 1053217.3.5195_21.peg, 1053217.3.5725_21.peg, IGY_RS20525, WP_016077936.1, WP_000424696.1, IGY_RS01010, WP_001123949.1, IGY_RS01845